output_pathwaytools_ec042 (PaulineGHG/aucomana): dipicolinate biosynthesis
Organism: an organism or community that the file does not name
3 reactions and 5 genes.

- NADP+ + L-aspartate 4-semialdehyde + phosphate <=> L-aspartyl-4-phosphate + NADPH + H+ in the cytosol. aspartate-semialdehyde dehydrogenase, encoded by EC042_3700.
- L-aspartate + ATP => L-aspartyl-4-phosphate + ADP in the cytosol. bifunctional aspartokinase/homoserine dehydrogenase II], encoded by (EC042_4314) or (EC042_4393) or (EC042_0001).
- pyruvate + L-aspartate 4-semialdehyde => (2S,4S)-4-hydroxy-2,3,4,5-tetrahydrodipicolinate + H2O + H+ in the cytosol. dihydrodipicolinate synthase, encoded by EC042_2679.